A KEGG organism pathway
Organism: Escherichia coli O7:K1 IAI39 (ExPEC) (Prokaryotes > Bacteria > Enterobacteria > Escherichia)
Projected from a reference pathway through KEGG orthologs, so not all of it need apply to this organism.

## Reaction sequence 1
1) Acetyl-CoA + Oxaloacetate <=> Citrate. Citrate + CoA <=> Acetyl-CoA + H2O + Oxaloacetate (R00351, EC 2.3.3.1, 2.3.3.5). Catalysed by citrate synthase: gltA (ECIAI39_0677); 2-methylcitrate synthase: prpC (ECIAI39_0347).
2) Citrate <=> Isocitrate. Citrate <=> cis-Aconitate + H2O (R01325, EC 4.2.1.3). Catalysed by aconitate hydratase 2 / 2-methylisocitrate dehydratase: acnB (ECIAI39_0118); aconitate hydratase A / 2-methylisocitrate dehydratase: acnA (ECIAI39_1617). Then: Isocitrate <=> cis-Aconitate + H2O (R01900, EC 4.2.1.3). Catalysed by aconitate hydratase 2 / 2-methylisocitrate dehydratase: acnB; aconitate hydratase A / 2-methylisocitrate dehydratase: acnA. Alternatively: Citrate <=> Isocitrate (R01324, EC 4.2.1.3). Catalysed by aconitate hydratase 2 / 2-methylisocitrate dehydratase: acnB; aconitate hydratase A / 2-methylisocitrate dehydratase: acnA.
3) Isocitrate => 2-Oxoglutarate. Isocitrate + NADP+ <=> Oxalosuccinate + NADPH + H+ (R01899, EC 1.1.1.42). Catalysed by isocitrate dehydrogenase: icd (ECIAI39_1995). Then: Oxalosuccinate <=> 2-Oxoglutarate + CO2 (R00268, EC 1.1.1.42). Catalysed by isocitrate dehydrogenase: icd. Alternatively: Isocitrate + NADP+ <=> 2-Oxoglutarate + CO2 + NADPH + H+ (R00267, EC 1.1.1.42). Catalysed by isocitrate dehydrogenase: icd.
4) 2-Oxoglutarate + Enzyme N6-(lipoyl)lysine => [Dihydrolipoyllysine-residue succinyltransferase] S-succinyldihydrolipoyllysine. 2-Oxoglutarate + Thiamin diphosphate <=> 3-Carboxy-1-hydroxypropyl-ThPP + CO2 (R00621, EC 1.2.4.2). Catalysed by 2-oxoglutarate dehydrogenase E1 component: sucA (ECIAI39_0683). Then: 3-Carboxy-1-hydroxypropyl-ThPP + Enzyme N6-(lipoyl)lysine <=> [Dihydrolipoyllysine-residue succinyltransferase] S-succinyldihydrolipoyllysine + Thiamin diphosphate (R03316, EC 1.2.4.2). Catalysed by 2-oxoglutarate dehydrogenase E1 component: sucA. Alternatively: 2-Oxoglutarate + Enzyme N6-(lipoyl)lysine <=> [Dihydrolipoyllysine-residue succinyltransferase] S-succinyldihydrolipoyllysine + CO2 (R01700, EC 1.2.4.2). Catalysed by 2-oxoglutarate dehydrogenase E1 component: sucA.
5) [Dihydrolipoyllysine-residue succinyltransferase] S-succinyldihydrolipoyllysine <=> Succinyl-CoA + Enzyme N6-(dihydrolipoyl)lysine. Succinyl-CoA + Enzyme N6-(dihydrolipoyl)lysine <=> CoA + [Dihydrolipoyllysine-residue succinyltransferase] S-succinyldihydrolipoyllysine (R02570, EC 2.3.1.61). Catalysed by 2-oxoglutarate dehydrogenase E2 component (dihydrolipoamide succinyltransferase): sucB (ECIAI39_0684).
6) Enzyme N6-(dihydrolipoyl)lysine <=> Enzyme N6-(lipoyl)lysine. Enzyme N6-(dihydrolipoyl)lysine + NAD+ <=> Enzyme N6-(lipoyl)lysine + NADH + H+ (R07618, EC 1.8.1.4). Catalysed by dihydrolipoyl dehydrogenase: lpd (ECIAI39_0116).
7) Succinyl-CoA <=> Succinate. ATP + Succinate + CoA <=> ADP + Orthophosphate + Succinyl-CoA (R00405, EC 6.2.1.5). Catalysed by succinyl-CoA synthetase alpha subunit: sucD (ECIAI39_0686); succinyl-CoA synthetase beta subunit: sucC (ECIAI39_0685).
8) Succinate <=> Fumarate. Quinone + Succinate <=> Hydroquinone + Fumarate (R02164, EC 1.3.5.1). Catalysed by succinate dehydrogenase flavoprotein subunit: sdhA (ECIAI39_0681); succinate dehydrogenase iron-sulfur subunit: sdhB (ECIAI39_0682); succinate dehydrogenase cytochrome b subunit: sdhC (ECIAI39_0679); succinate dehydrogenase membrane anchor subunit: sdhD (ECIAI39_0680); succinate dehydrogenase flavoprotein subunit: frdA (ECIAI39_4621); succinate dehydrogenase iron-sulfur subunit: frdB (ECIAI39_4620); succinate dehydrogenase subunit C: frdC (ECIAI39_4619); succinate dehydrogenase subunit D: frdD (ECIAI39_4618).
9) Fumarate <=> (S)-Malate. (S)-Malate <=> Fumarate + H2O (R01082, EC 4.2.1.2). Catalysed by fumarate hydratase D: ydhZ (ECIAI39_1383); fumarate hydratase, class I: ECIAI39_0697, fumA (ECIAI39_1446), fumB (ECIAI39_4546); fumarate hydratase, class II: fumC (ECIAI39_1447); fumarate hydratase E: yggD (ECIAI39_3348).
10) (S)-Malate => Oxaloacetate. (S)-Malate + NAD+ <=> Oxaloacetate + NADH + H+ (R00342, EC 1.1.1.37). Catalysed by malate dehydrogenase: mdh (ECIAI39_3727). Alternatively: (S)-Malate + Quinone <=> Oxaloacetate + Hydroquinone (R00361, EC 1.1.5.4). Catalysed by malate dehydrogenase (quinone): mqo (ECIAI39_2347).

## Reaction sequence 2
1) Pyruvate + Thiamin diphosphate => 2-(alpha-Hydroxyethyl)thiamine diphosphate. Pyruvate + Thiamin diphosphate <=> 2-(alpha-Hydroxyethyl)thiamine diphosphate + CO2 (R00014, EC 1.2.4.1). Catalysed by pyruvate dehydrogenase E1 component: aceE (ECIAI39_0114).
2) 2-(alpha-Hydroxyethyl)thiamine diphosphate + Enzyme N6-(lipoyl)lysine <=> [Dihydrolipoyllysine-residue acetyltransferase] S-acetyldihydrolipoyllysine + Thiamin diphosphate (R03270, EC 1.2.4.1). Catalysed by pyruvate dehydrogenase E1 component: aceE.
3) [Dihydrolipoyllysine-residue acetyltransferase] S-acetyldihydrolipoyllysine <=> Acetyl-CoA + Enzyme N6-(dihydrolipoyl)lysine. Acetyl-CoA + Enzyme N6-(dihydrolipoyl)lysine <=> CoA + [Dihydrolipoyllysine-residue acetyltransferase] S-acetyldihydrolipoyllysine (R02569, EC 2.3.1.12). Catalysed by pyruvate dehydrogenase E2 component (dihydrolipoyllysine-residue acetyltransferase): aceF (ECIAI39_0115).
* Alternative to steps 1-3: Pyruvate => Acetyl-CoA. Pyruvate + CoA + NAD+ <=> Acetyl-CoA + CO2 + NADH + H+ (R00209, EC 1.2.1.104). Catalysed by pyruvate dehydrogenase E1 component: aceE; dihydrolipoyl dehydrogenase: lpd; pyruvate dehydrogenase E2 component (dihydrolipoyllysine-residue acetyltransferase): aceF. Alternatively: 2 Reduced ferredoxin + Acetyl-CoA + CO2 + 2 H+ <=> 2 Oxidized ferredoxin + Pyruvate + CoA (R01196, EC 1.2.7.1). Catalysed by pyruvate-ferredoxin/flavodoxin oxidoreductase: ydbK (ECIAI39_1698). Alternatively: Pyruvate + CoA + Oxidized flavodoxin <=> Acetyl-CoA + CO2 + Reduced flavodoxin (R10866, EC 1.2.8.1). Catalysed by pyruvate-ferredoxin/flavodoxin oxidoreductase: ydbK.
4) Enzyme N6-(dihydrolipoyl)lysine <=> Enzyme N6-(lipoyl)lysine. Reaction R07618 (lpd), as in step 6 of reaction sequence 1.

## Further reactions
* Oxaloacetate => Phosphoenolpyruvate. ATP + Oxaloacetate <=> ADP + Phosphoenolpyruvate + CO2 (R00341, EC 4.1.1.49). Catalysed by phosphoenolpyruvate carboxykinase (ATP): pck (ECIAI39_3881).

This pathway is Citrate cycle (TCA cycle) - Escherichia coli O7:K1 IAI39 (ExPEC).
KEGG pathway ect00020
Class: Metabolism > Carbohydrate metabolism

The citrate cycle (TCA cycle, Krebs cycle) is an important aerobic pathway for the final steps of the oxidation of carbohydrates and fatty acids. The cycle starts with acetyl-CoA, the activated form of acetate, derived from glycolysis and pyruvate oxidation for carbohydrates and from beta oxidation of fatty acids. The two-carbon acetyl group in acetyl-CoA is transferred to the four-carbon compound of oxaloacetate to form the six-carbon compound of citrate. In a series of reactions two carbons in citrate are oxidized to CO2 and the reaction pathway supplies NADH for use in the oxidative phosphorylation and other metabolic processes. The pathway also supplies important precursor metabolites including 2-oxoglutarate. At the end of the cycle the remaining four-carbon part is transformed back to oxaloacetate. According to the genome sequence data, many organisms seem to lack genes for the full cycle, but contain genes for specific segments.

## Modules complete in this genome
* Citrate cycle, first carbon oxidation, oxaloacetate => 2-oxoglutarate (M00010)
* Citrate cycle, second carbon oxidation, 2-oxoglutarate => oxaloacetate (M00011)
* Gluconeogenesis, oxaloacetate => fructose-6P (M00003)
* Citrate cycle (TCA cycle, Krebs cycle) (M00009)
* Pyruvate oxidation, pyruvate => acetyl-CoA (M00307)
* Methylcitrate cycle (M00982)
